33010.11 (emmamglass/PATHGENN): Ubiquinone and other terpenoid-quinone biosynthesis
Organism: Cutibacterium avidum
18 reactions and 16 genes.
The model file names no subsystems; reactions are grouped by the subsystem or pathway that their identifiers have in BiGG, VMH, KEGG or MetaCyc, so a group may be only a fragment of its pathway.
Gene identifiers with a prefix, such as shl:Shal_2291, appear to be sequence matches in KEGG and can belong to other species.

reaction | equation | compartment | EC | gene rule | PMID
rxn32357_c: R05614 | 2-Octaprenyl-3-methyl-5-hydroxy-6-methoxy-1,4-benzoquinone + S-Adenosyl-L-methionine ⇌ Ubiquinone-8 + S-Adenosyl-homocysteine + 3 H+ | cytosol | 2.1.1.64 | shl:Shal_2291 | -
rxn03395_c: S-Adenosyl-L-Methionine:3-(All-Trans-Octaprenyl)Benzene-1,2-Diol 2-O-Methyltransferase | 2-Octaprenyl-6-hydroxyphenol + S-Adenosyl-L-methionine ⇌ 2-Octaprenyl-6-methoxyphenol + S-Adenosyl-homocysteine + H+ | cytosol | 2.1.1.222 | shl:Shal_2291 | -
rxn33220_c: S-Adenosyl-L-Methionine:3-Polyprenylcatechol 1-O-Methyltransferase; | 3-Polyprenylcatechol + S-Adenosyl-L-methionine ⇌ 2-Polyprenyl-6-methoxyphenol + S-Adenosyl-homocysteine + H+ | cytosol | 2.1.1.-, 2.1.1.222 | shl:Shal_2291 | -
rxn15785_c: R08781 | 2-Polyprenyl-3-methyl-5-hydroxy-6-methoxy-1,4-benzoquinone + S-Adenosyl-L-methionine ⇌ S-Adenosyl-homocysteine + Q | cytosol | 2.1.1.114, 2.1.1.64 | shl:Shal_2291 | -
rxn15783_c: R08774 | 2-Polyprenyl-6-methoxy-1,4-benzoquinone + S-Adenosyl-L-methionine ⇌ 2-Polyprenyl-3-methyl-6-methoxy-1,4-benzoquinone + S-Adenosyl-homocysteine + H+ | cytosol | 2.1.1.201 | pbt:ING2E5B_1948 or pra:PALO_01290 | -
rxn06831_c: S-Adenosyl-L-Methione:Demethylmenaquinone Methyltransferase | 2dmmq7 + S-Adenosyl-L-methionine ⇌ mql7 + S-Adenosyl-homocysteine + H+ | cytosol | 2.1.1.163 | pbt:ING2E5B_1948 or pra:PALO_01290 | -
rxn16584_c: S-adenosyl-L-methione:demethylmenaquinol methyltransferase | Demethylmenaquinol + S-Adenosyl-L-methionine ⇌ Menaquinol + S-Adenosyl-homocysteine + H+ | cytosol | 2.1.1.163 | pbt:ING2E5B_1948 or pra:PALO_01290 | -
rxn11156_c: Nadh:Menaquinone Oxidoreductase | NADH + H+ + mql7 ⇌ NAD + Menaquinol | cytosol | 1.6.5.2 | dat:HRM2_16600 or fki:FK004_05220 | -
rxn03397_c | 2-Octaprenyl-6-methoxy-1,4-benzoquinone + S-Adenosyl-L-methionine → 2-Octaprenyl-3-methyl-6-methoxy-1,4-benzoquinone + S-Adenosyl-homocysteine + H+ | cytosol | 2.1.1.201 | pbt:ING2E5B_1948 or pra:PALO_01290 | -
rxn37937_c: Tyrosine Transaminase | L-Tyrosine + 2-Oxoglutarate ⇌ L-Glutamate + p-hydroxyphenylpyruvate | cytosol | 2.6.1.1, 2.6.1.5, 2.6.1.57 | pra:PALO_10425 or pra:PALO_05205 or prl:BCB70_06480 | -
rxn19940_c: Menf | Chorismate ⇌ Isochorismate | cytosol | 5.4.4.2, 5.4.99.6 | pra:PALO_01305 or pra:PALO_06540 | -
rxn17648_c: Sephchc Synthase | 2-Oxoglutarate + H+ + Isochorismate → 2-Succinyl-5-enolpyruvyl-6-hydroxy-3-cyclohexene-1-carboxylate + CO2 | cytosol | 2.2.1.9 | pra:PALO_06550 | -
rxn20471_c: (1R,6R)-6-hydroxy-2-succinylcyclohexa-2,4-diene-1-carboxylate hydrolyase (2-succinylbenzoate-forming) | SHCHC → Succinylbenzoate + H2O | cytosol | 4.2.1.113 | pra:PALO_06555 | -
rxn02831_c: O-Succinylbenzoate:CoA ligase (AMP-forming) | Succinylbenzoate + ATP + CoA → Succinylbenzoyl-CoA + PPi + AMP + H+ | cytosol | 6.2.1.26 | pra:PALO_06535 | -
rxn32673_c: Naphthoate Synthase | Succinylbenzoyl-CoA + H+ ⇌ H2O + 1,4-Dihydroxy-2-naphthoyl-CoA | cytosol | 4.1.3.36 | pra:PALO_06530 | -
rxn25494_c: 1,4-dihydroxy-2-naphthoyl-CoA hydrolase | 1,4-Dihydroxy-2-naphthoyl-CoA + H2O → 1-4-Dihydroxy-2-naphthoate + CoA + H+ | cytosol | 3.1.2.28 | pra:PALO_06950 | -
rxn04673_c: rxn04673 | 1-4-Dihydroxy-2-naphthoate + Phytyl diphosphate → Demethylphylloquinone + CO2 + PPi + 2 H+ | cytosol | 2.5.1.- | pra:PALO_01260 | -
rxn04674_c: rxn04674 | Demethylphylloquinone + S-Adenosyl-L-methionine → Vitamin K1 + S-Adenosyl-homocysteine + H+ | cytosol | 2.1.1.163 | pbt:ING2E5B_1948 or pra:PALO_01290 | -